Lactobacillus acidophilus strain MN-BM-F01 (Tjmoutinho/Lactobacillus): Sphingolipid metabolism
Organism: Lactobacillus acidophilus
3 reactions and 2 genes.
The model file names no subsystems; reactions are grouped by the subsystem or pathway that their identifiers have in BiGG, VMH, KEGG or MetaCyc, so a group may be only a fragment of its pathway.

1. beta-D-Galactosyl-1,4-beta-D-glucosylceramide galactohydrolase, EC 3.2.1.23
   H2O + LacCer <-> Galactose + Glucocerebroside  (cytosol)
   Genes: 1579__SBML_DOT!SBML_DOT__peg_._1147

2. beta-D-Galactosyl-1,4-beta-D-glucosylceramide galactohydrolase, EC 3.2.1.23
   H2O + LacCer <-> beta D-Galactose + Glucocerebroside  (cytosol)
   Genes: 1579__SBML_DOT!SBML_DOT__peg_._1147

3. Sphingomyelin cholinephosphohydrolase, EC 3.1.4.12
   H2O + Sphingomyelin <-> H+ + Ceramide + Phosphocholine  (cytosol)
   Genes: 1579__SBML_DOT!SBML_DOT__peg_._786

Genes: 1579__SBML_DOT!SBML_DOT__peg_._1147, 1579__SBML_DOT!SBML_DOT__peg_._786